One subsystem of Result_T_maritima_iTZ479 (ankueken/SCC), a genome-scale metabolic model of Thermotoga maritima MSB8: 42 reactions and 13 genes.

- AMP + ATP → 2 ADP in the cytosol. adenylate kinase (EC 2.7.4.3), encoded by TM_1479.
- 2 ADP → AMP + ATP in the cytosol. adenylate kinase (EC 2.7.4.3), encoded by TM_1479.
- AMP + GTP → ADP + GDP in the cytosol. adentylate kinase (GTP) (EC 2.7.4.10, 2.7.4.4), encoded by TM_1689.
- ADP + GDP → AMP + GTP in the cytosol. adentylate kinase (GTP) (EC 2.7.4.10, 2.7.4.4), encoded by TM_1689.
- ADP + GDP → ATP + GMP in the cytosol. guanylate kinase (GMP:ATP) (EC 2.7.4.8), encoded by TM_1689.
- ATP + GMP → ADP + GDP in the cytosol. guanylate kinase (GMP:ATP) (EC 2.7.4.8), encoded by TM_1689.
- GMP + H2O → Guanosine + Phosphate in the cytosol. 5'-nucleotidase (GMP) (EC 3.1.3.5), encoded by TM_1662 or TM_1878.
- Guanosine + Phosphate → Guanine + alpha-D-Ribose 1-phosphate in the cytosol. purine-nucleoside phosphorylase (Guanosine) (EC 2.4.2.1, 2.4.2.15), encoded by TM_1737 or TM_1596.
- Guanine + 5-Phospho-alpha-D-ribose 1-diphosphate → GMP + Diphosphate in the cytosol. guanine phosphoribosyltransferase (EC 2.4.2.22, 2.4.2.7, 2.4.2.8), encoded by TM_1384.
- Guanine + alpha-D-Ribose 1-phosphate → Guanosine + Phosphate in the cytosol. purine-nucleoside phosphorylase (Guanosine) (EC 2.4.2.1, 2.4.2.15), encoded by TM_1737 or TM_1596.
- 2-Deoxy-D-ribose 1-phosphate + Guanine → Deoxyguanosine + Phosphate in the cytosol. purine-nucleoside phosphorylase (Deoxyguanosine) (EC 2.4.2.1, 2.4.2.4), encoded by TM_1737 or TM_1596.
- Deoxyguanosine + Phosphate → 2-Deoxy-D-ribose 1-phosphate + Guanine in the cytosol. purine-nucleoside phosphorylase (Deoxyguanosine) (EC 2.4.2.1, 2.4.2.4), encoded by TM_1737 or TM_1596.
- 2-Deoxy-D-ribose 1-phosphate + Adenine → Deoxyadenosine + Phosphate in the cytosol. purine-nucleoside phosphorylase (Deoxyadenosine) (EC 2.4.2.1), encoded by TM_1737 or TM_1596.
- Deoxyadenosine + Phosphate → 2-Deoxy-D-ribose 1-phosphate + Adenine in the cytosol. purine-nucleoside phosphorylase (Deoxyadenosine) (EC 2.4.2.1), encoded by TM_1737 or TM_1596.
- Adenine + 5-Phospho-alpha-D-ribose 1-diphosphate → AMP + Diphosphate in the cytosol. adenine phosphoribosyltransferase (EC 2.4.2.7, 2.4.2.8), encoded by TM_1384.
- Adenine + alpha-D-Ribose 1-phosphate → Adenosine + Phosphate in the cytosol. purine-nucleoside phosphorylase (Adenosine) (EC 2.4.2.1), encoded by TM_1737 or TM_1596.
- Adenosine + Phosphate → Adenine + alpha-D-Ribose 1-phosphate in the cytosol. purine-nucleoside phosphorylase (Adenosine) (EC 2.4.2.1), encoded by TM_1737 or TM_1596.
- Hypoxanthine + alpha-D-Ribose 1-phosphate → Inosine + Phosphate in the cytosol. purine-nucleoside phosphorylase (Inosine) (EC 2.4.2.1, 2.4.2.15), encoded by TM_1737 or TM_1596.
- Inosine + Phosphate → Hypoxanthine + alpha-D-Ribose 1-phosphate in the cytosol. purine-nucleoside phosphorylase (Inosine) (EC 2.4.2.1, 2.4.2.15), encoded by TM_1737 or TM_1596.
- Hypoxanthine + 5-Phospho-alpha-D-ribose 1-diphosphate → IMP + Diphosphate in the cytosol. hypoxanthine phosphoribosyltransferase (Hypoxanthine) (EC 2.4.2.8), encoded by TM_0206.
- H2O + IMP + NAD+ → H+ + NADH + Xanthosine 5'-phosphate in the cytosol. IMP dehydrogenase (EC 1.1.1.205), encoded by TM_1347.
- ATP + L-Glutamine + H2O + Xanthosine 5'-phosphate → AMP + L-Glutamate + GMP + 2 H+ + Diphosphate in the cytosol. GMP synthase (EC 6.3.5.2), encoded by TM_1820.
- H2O + Xanthosine 5'-phosphate → Phosphate + Xanthosine in the cytosol. 5'-nucleotidase (XMP) (EC 3.1.3.5), encoded by TM_1662 or TM_1878.
- H2O + IMP → Inosine + Phosphate in the cytosol. 5'-nucleotidase (IMP) (EC 3.1.3.5, 3.1.3.99), encoded by TM_1662 or TM_1878.
- AMP + H2O → Adenosine + Phosphate in the cytosol. 5'-nucleotidase (AMP) (EC 3.1.3.5), encoded by TM_1662 or TM_1878.
- GTP + H2O → GMP + H+ + Diphosphate in the cytosol. Nucleoside triphosphate pyrophosphorylase (gtp) (EC 3.6.1.-, 3.6.1.8, 3.6.1.9), encoded by TM_0913.
- ATP + H2O → AMP + H+ + Diphosphate in the cytosol. Nucleoside triphosphate pyrophosphorylase (atp) (EC 3.6.1.8, 3.6.1.9), encoded by TM_0913.
- ADP + Reduced thioredoxin → dADP + H2O + Oxidized thioredoxin in the cytosol. ribonucleoside-diphosphate reductase (ADP) (EC 1.17.4.1), encoded by TM_0118.
- ATP + dADP → ADP + dATP in the cytosol. nucleoside-diphosphate kinase (ATP:dADP) (EC 2.7.4.6), no gene assigned.
- ADP + dATP → ATP + dADP in the cytosol. nucleoside-diphosphate kinase (ATP:dADP) (EC 2.7.4.6), no gene assigned.
- dATP + H2O → dAMP + H+ + Diphosphate in the cytosol. Nucleoside triphosphate pyrophosphorylase (datp) (EC 3.6.1.19, 3.6.1.9), encoded by TM_0913.
- dAMP + H2O → Deoxyadenosine + Phosphate in the cytosol. 5'-nucleotidase (dAMP) (EC 3.1.3.5, 3.1.3.89), encoded by TM_1662.
- GDP + Reduced thioredoxin → dGDP + H2O + Oxidized thioredoxin in the cytosol. ribonucleoside-diphosphate reductase (GDP) (EC 1.17.4.1), encoded by TM_0118.
- ATP + dGDP → ADP + dGTP in the cytosol. nucleoside-diphosphate kinase (ATP:dGDP) (EC 2.7.4.6), no gene assigned.
- ADP + dGTP → ATP + dGDP in the cytosol. nucleoside-diphosphate kinase (ATP:dGDP) (EC 2.7.4.6), no gene assigned.
- dGTP + H2O → dGMP + H+ + Diphosphate in the cytosol. Nucleoside triphosphate pyrophosphorylase (dgtp) (EC 3.6.1.-, 3.6.1.19, 3.6.1.9), encoded by TM_0913.
- dGMP + H2O → Deoxyguanosine + Phosphate in the cytosol. 5'-nucleotidase (dGMP) (EC 3.1.3.5, 3.1.3.89), encoded by TM_1662.
- CDP + Reduced thioredoxin → dCDP + H2O + Oxidized thioredoxin in the cytosol. ribonucleoside-diphosphate reductase (CDP) (EC 1.17.4.1), encoded by TM_0118.
- Reduced thioredoxin + UDP → dUDP + H2O + Oxidized thioredoxin in the cytosol. ribonucleoside-diphosphate reductase (UDP) (EC 1.17.4.1), encoded by TM_0118.
- ATP + Reduced thioredoxin → dATP + H2O + Oxidized thioredoxin in the cytosol. ribonucleoside-triphosphate reductase (ATP) (EC 1.17.4.2), encoded by TM_0385.
- GTP + Reduced thioredoxin → dGTP + H2O + Oxidized thioredoxin in the cytosol. ribonucleoside-triphosphate reductase (GTP) (EC 1.17.4.2), encoded by TM_0385.
- 5-Phospho-alpha-D-ribose 1-diphosphate + Xanthine → Diphosphate + Xanthosine 5'-phosphate in the cytosol. xanthine phosphoribosyltransferase (EC 2.4.2.22, 2.4.2.8), encoded by TM_0206.

Genes: TM_1479, TM_1689, TM_1384, TM_1820, TM_0206, TM_1347, TM_1662, TM_1878, TM_0913, TM_1737, TM_1596, TM_0118, TM_0385

Subsystem: Purine Metabolism